One subsystem of iHsaEC21_clean (MSBIDynamics/HMPV-Host-VBOF), a genome-scale metabolic model of an organism or community that the file does not name: 4 reactions and 7 genes.
The model file names no subsystems; reactions are grouped by the subsystem or pathway that their identifiers have in BiGG, VMH, KEGG or MetaCyc, so a group may be only a fragment of its pathway.

1. glutamine-fructose-6-phosphate transaminase, EC 2.6.1.16
   L-glutamine + D-Fructose 6-phosphate => D-Glucosamine 6-phosphate + glutamate  (CCO-CYTOSOL)
   Genes: GFPT2 or GFPT1
   MetaNetX MNXR100107

2. myo-inositol 1-phosphatase, EC 3.1.3.25
   H2O + 1D-myo-Inositol 1-phosphate => myo-inositol + Phosphate  (CCO-CYTOSOL)
   Genes: IMPA2 or IMPA1
   Rhea 27670, 27671; KEGG R01185; MetaNetX MNXR101570

3. UDP-N-acetylglucosamine diphosphorylase, EC 2.7.7.23
   N-Acetyl-D-glucosamine 1-phosphate + H+ + UTP => Diphosphate + UDP-N-acetyl-D-glucosamine  (CCO-CYTOSOL)
   Genes: UAP1L1 or UAP1
   MetaNetX MNXR105033

4. UDPglucose 6-dehydrogenase, EC 1.1.1.22
   H2O + UDP-alpha-D-glucose + 2 Nicotinamide adenine dinucleotide => UDP-D-glucuronate + 2 Nicotinamide adenine dinucleotide - reduced + 3 H+  (CCO-CYTOSOL)
   Genes: UGDH
   Rhea 23598, 23599; KEGG R00286; MetaNetX MNXR141783

Subsystem: Cell Envelope Biosynthesis